One subsystem of AGORA2 Blautia nov ERR2230071, a genome-scale metabolic model of Blautia nov ERR2230071, version 2.01: 20 reactions and 25 genes.

1. aldehyde dehydrogenase (aminoacetaldehyde, nad[c]), EC 1.2.1.3
   Aminoacetaldehyde + Water + Nicotinamide adenine dinucleotide <-> Glycine + 2 proton + Nicotinamide adenine dinucleotide - reduced  (cytosol)
   Genes: ERR2230071.contigs.RAST.CDS.873

2. acetaldehyde dehydrogenase (acetylating), EC 1.2.1.10
   Acetaldehyde + Coenzyme A + Nicotinamide adenine dinucleotide <-> Acetyl-CoA + proton + Nicotinamide adenine dinucleotide - reduced  (cytosol)

3. Acetyl-CoA:carbon-dioxide ligase (ADP-forming), EC 6.4.1.2
   Acetyl-CoA + Carboxybiotin-carboxyl-carrier protein -> Holocarboxylase (biotin covalent bound to Lys residue of apoC) + Malonyl-CoA  (cytosol)
   Genes: (ERR2230071.contigs.RAST.CDS.2570 or ERR2230071.contigs.RAST.CDS.1678) and ERR2230071.contigs.RAST.CDS.2570

4. Pyruvate-flavodoxin oxidoreductase (EC 1.2.7.-), EC 1.2.7.1
   Acetyl-CoA + Carbon dioxide + Reduced ferredoxin <-> Coenzyme A + Oxidized ferredoxin + proton + Pyruvate  (cytosol)
   Genes: ERR2230071.contigs.RAST.CDS.2139

5. D-Lactate Dehydrogenase, EC 1.1.1.28
   D-lactate + Nicotinamide adenine dinucleotide <-> proton + Nicotinamide adenine dinucleotide - reduced + Pyruvate  (cytosol)
   Genes: ERR2230071.contigs.RAST.CDS.2525

6. pyruvate formate lyase, EC 2.3.1.54
   Coenzyme A + Pyruvate -> Acetyl-CoA + Formate  (cytosol)
   Genes: (ERR2230071.contigs.RAST.CDS.331 or ERR2230071.contigs.RAST.CDS.1335 or ERR2230071.contigs.RAST.CDS.1336 or ERR2230071.contigs.RAST.CDS.288) or (ERR2230071.contigs.RAST.CDS.330 or ERR2230071.contigs.RAST.CDS.287)

7. phosphotransacetylase, EC 2.3.1.8
   Acetyl-CoA + hydrogenphosphate <-> Acetyl phosphate + Coenzyme A  (cytosol)
   Genes: ERR2230071.contigs.RAST.CDS.2236

8. acetate kinase, EC 2.7.2.1
   Acetate + ATP <-> Acetyl phosphate + ADP  (cytosol)
   Genes: ERR2230071.contigs.RAST.CDS.2237

9. acylphosphatase (2), EC 3.6.1.7
   Acetyl phosphate + Water -> Acetate + proton + hydrogenphosphate  (cytosol)
   Genes: ERR2230071.contigs.RAST.CDS.4311

10. alcohol dehydrogenase (glycerol), EC 1.1.1.1
   D-Glyceraldehyde + proton + Nicotinamide adenine dinucleotide - reduced <-> Glycerol + Nicotinamide adenine dinucleotide  (cytosol)
   Genes: ERR2230071.contigs.RAST.CDS.872 or ERR2230071.contigs.RAST.CDS.4069 or ERR2230071.contigs.RAST.CDS.938

11. alcohol dehydrogenase (butanol), EC 1.1.1.-
   butanol + Nicotinamide adenine dinucleotide <-> Butanal + proton + Nicotinamide adenine dinucleotide - reduced  (cytosol)
   Genes: unknown gene and ERR2230071.contigs.RAST.CDS.1826

12. L-Lactate dehydrogenase, irreversible
   2 Ferricytochrome c + L-lactate -> 2 Ferrocytochrome C + 2 proton + Pyruvate  (cytosol)
   Genes: ERR2230071.contigs.RAST.CDS.1281 or ERR2230071.contigs.RAST.CDS.281

13. L-Lactate dehydrogenase (ubiquinone), EC 1.1.2.3
   L-lactate + Ubiquinone-8 -> Pyruvate + Ubiquinol-8  (cytosol)
   Genes: ERR2230071.contigs.RAST.CDS.1281 or ERR2230071.contigs.RAST.CDS.281

14. L-Lactate dehydrogenase (menaquinone), EC 1.1.2.3
   L-lactate + Menaquinone 8 -> Menaquinol 8 + Pyruvate  (cytosol)
   Genes: ERR2230071.contigs.RAST.CDS.281 or ERR2230071.contigs.RAST.CDS.1281

15. Malic Enzyme (NADP), EC 1.1.1.40
   L-malate + Nicotinamide adenine dinucleotide phosphate -> Carbon dioxide + Nicotinamide adenine dinucleotide phosphate - reduced + Pyruvate  (cytosol)
   Genes: ERR2230071.contigs.RAST.CDS.2170 or ERR2230071.contigs.RAST.CDS.4246

16. Methylglyoxal Synthase, EC 4.2.3.3
   Dihydroxyacetone phosphate -> methylglyoxal + hydrogenphosphate  (cytosol)
   Genes: ERR2230071.contigs.RAST.CDS.3471

17. Lactoylglutathione Lyase, EC 4.4.1.5
   Reduced glutathione + methylglyoxal -> (R)-S-lactoylglutathionate(1-)  (cytosol)
   Genes: ERR2230071.contigs.RAST.CDS.2165

18. Hydroxyacylglutathione Hydrolase, EC 3.1.2.6
   Water + (R)-S-lactoylglutathionate(1-) -> Reduced glutathione + proton + D-lactate  (cytosol)
   Genes: ERR2230071.contigs.RAST.CDS.3742

19. D-Lactate dehydrogenase irreversible, EC 1.1.2.4, 1.1.2.5
   2 Ferricytochrome c + D-lactate -> 2 Ferrocytochrome C + 2 proton + Pyruvate  (cytosol)
   Genes: ERR2230071.contigs.RAST.CDS.2525

20. D-lactate dehydrogenase, EC 1.1.2.4
   D-lactate + Ubiquinone-8 -> Pyruvate + Ubiquinol-8  (cytosol)
   Genes: ERR2230071.contigs.RAST.CDS.2525

Subsystem: Pyruvate metabolism